One subsystem of AGORA2 Escherichia coli O104 H4 str 11 3677, a genome-scale metabolic model of Escherichia coli O104 H4 str 11 3677, version 2.01: 15 reactions and 32 genes.

1. ADP:alpha-D-aldose-1-phosphate adenylyltransferase
   ADP + beta-L-Aldose 1-phosphate <-> ADP-aldose + hydrogenphosphate  (cytosol)
   Genes: WP_001090348.1

2. Amide hydrolase
   Amide + Water <-> R total + Ammonium  (cytosol)
   Genes: WP_001298964.1 or EUFG_RS01730

3. cyclic 2,3-diphosphoglycerate synthase
   2,3-bisphosphonato-D-glycerate(5-) + ATP + proton <-> ADP + Cyclic 2,3-bisphospho-D-glycerate + hydrogenphosphate  (cytosol)
   Genes: WP_001219242.1 or EUFG_RS08500

4. D-Glyceraldehyde 3-phosphate phosphatase
   L-arginine + Glyceraldehyde 3-phosphate <-> proton + L-N2-(2-Carboxyethyl)arginine + hydrogenphosphate  (cytosol)
   Genes: WP_000357259.1 or EUFG_RS05880

5. Carboxylic Acid Dissociation, EC 4.2.1.1
   Carbon dioxide + Water <-> proton + Bicarbonate  (cytosol)
   Genes: WP_000658652.1 or EUFG_RS23125 or EUFG_RS22000 or WP_000651599.1

6. Peptidylproline Cis-Trans-Isomerase, EC 5.2.1.8
   Peptidylproline-(Omega=0) <-> Peptidylproline-(Omega=180)  (cytosol)
   Genes: WP_000861334.1 or WP_000969376.1

7. Aminoacyl-tRNA Aminoacylhydrolase, EC 3.1.1.29
   N-Substituted-Aminoacyl-tRNA + Water -> N-Substituted-Amino-Acid + tRNA  (cytosol)
   Genes: EUFG_RS02390

8. S-Adenosyl-L-Methionine:2- (3-Carboxy-3-Aminopropyl)-L-Histidine Methyltransferase, EC 2.1.1.98
   Peptide-2-[3-Carboxy-3-(Methylammonio)Propyl]-L-Histidine + S-Adenosyl-L-homocysteine + proton <-> Peptide-2-(3-Carboxy-3-Aminopropyl)-L-Histidine + S-Adenosyl-L-methionine  (cytosol)
   Genes: WP_000068701.1

9. alcohol:NAD+ oxidoreductase
   2-Hydroxymethylnaphthalene + Nicotinamide adenine dinucleotide <-> 2-Naphthaldehyde + proton + Nicotinamide adenine dinucleotide - reduced  (cytosol)
   Genes: EUFG_RS24375 or EUFG_RS03840 or EUFG_RS22065 or EUFG_RS16855 or WP_000737352.1 or EUFG_RS27895 or WP_000061766.1 or EUFG_RS15585 or WP_001386983.1 or EUFG_RS02130

10. alcohol:NAD+ oxidoreductase
   1-Hydroxymethylnaphthalene + Nicotinamide adenine dinucleotide <-> 1-Naphthaldehyde + proton + Nicotinamide adenine dinucleotide - reduced  (cytosol)
   Genes: EUFG_RS27895 or WP_000737352.1 or WP_001386983.1 or EUFG_RS02130 or WP_000061766.1 or EUFG_RS15585 or EUFG_RS03840 or EUFG_RS24375 or EUFG_RS22065 or EUFG_RS16855

11. NAD+:peptide-diphthamide N-(ADP-D-ribosyl)transferase
   Nicotinamide adenine dinucleotide + Peptide diphthamide <-> proton + Nicotinamide + Peptide N-(ADP-D-ribosyl)diphthamide  (cytosol)
   Genes: WP_000477808.1 or EUFG_RS23805

12. primary_alcohol:NAD+ oxidoreductase
   Primary alcohol + Nicotinamide adenine dinucleotide <-> Aldehyde + proton + Nicotinamide adenine dinucleotide - reduced  (cytosol)
   Genes: WP_000737352.1 or EUFG_RS27895 or EUFG_RS15585 or WP_000061766.1 or EUFG_RS02130 or WP_001386983.1 or EUFG_RS24375 or EUFG_RS03840 or EUFG_RS16855 or EUFG_RS22065

13. [Acetyl-CoA carboxylase] phosphate phosphohydrolase
   [Acetyl-CoA carboxylase] phosphate + Water <-> [Acetyl-CoA carboxylase] + proton + hydrogenphosphate  (cytosol)
   Genes: WP_000057871.1 or WP_000482901.1

14. Peroxidase (Multiple Substrates), EC 1.11.1.21, 1.11.1.6, 1.11.1.7
   Hydrogen peroxide + methanol -> formaldehyde + 2 Water  (cytosol)
   Genes: (EUFG_RS13835 or EUFG_RS01800) or (WP_001199172.1 or EUFG_RS01800)

15. Secondary_alcohol:NAD+ oxidoreductase
   Secondary alcohol + Nicotinamide adenine dinucleotide <-> proton + Ketone + Nicotinamide adenine dinucleotide - reduced  (cytosol)
   Genes: EUFG_RS27895 or WP_000737352.1 or EUFG_RS02130 or WP_001386983.1 or WP_000061766.1 or EUFG_RS15585 or EUFG_RS03840 or EUFG_RS24375 or EUFG_RS16855 or EUFG_RS22065

Subsystem: Miscellaneous